Cardiolipin Biosynthesis CL(18:0/20:4(5Z,8Z,11Z,14Z)/22:6(4Z,7Z,10Z,13Z,16Z,19Z)/22:6(4Z,7Z,10Z,13Z,16Z,19Z)) (SMP0078480, PW079496)

Organism: Bos taurus
Category: Metabolic

Summary
Cardiolipin (CL) is an important component of the inner mitochondrial membrane where it constitutes about 20% of the total lipid composition. It is essential for the optimal function of numerous enzymes that are involved in mitochondrial energy metabolism. (Wikipedia) Cardiolipin biosynthesis occurs mainly in the mitochondria, but there also exists an alternative synthesis route for CDP-diacylglycerol that takes place in the endoplasmic reticulum. This second route may supplement this pathway. All membrane-localized enzymes are coloured dark green in the image. First, dihydroxyacetone phosphate (or glycerone phosphate) from glycolysis is used by the cytosolic enzyme glycerol-3-phosphate dehydrogenase [NAD(+)] to synthesize sn-glycerol 3-phosphate. Second, the mitochondrial outer membrane enzyme glycerol-3-phosphate acyltransferase esterifies an acyl-group to the sn-1 position of sn-glycerol 3-phosphate to form 1-acyl-sn-glycerol 3-phosphate (lysophosphatidic acid or LPA). Third, the enzyme 1-acyl-sn-glycerol-3-phosphate acyltransferase converts LPA into phosphatidic acid (PA or 1,2-diacyl-sn-glycerol 3-phosphate) by esterifying an acyl-group to the sn-2 position of the glycerol backbone. PA is then transferred to the inner mitochondrial membrane to continue cardiolipin synthesis. Fourth, magnesium-dependent phosphatidate cytidylyltransferase catalyzes the conversion of PA into CDP-diacylglycerol. Fifth, CDP-diacylglycerol--glycerol-3-phosphate 3-phosphatidyltransferase synthesizes phosphatidylglycerophosphate (PGP). Sixth, phosphatidylglycerophosphatase and protein-tyrosine phosphatase dephosphorylates PGP to form phosphatidylglycerol (PG). Last, cardiolipin synthase catalyzes the synthesis of cardiolipin by transferring a phosphatidyl group from a second CDP-diacylglycerol to PG. It requires a divalent metal cation cofactor.

Proteins
Glycerol-3-phosphate dehydrogenase [NAD(+)], cytoplasmic (GPD1, Q5EA88); Phosphatidate cytidylyltransferase 2 (CDS2, A0JNC1); Dihydroxyacetone phosphate acyltransferase (GNPAT, A4IF87); CDP-diacylglycerol--glycerol-3-phosphate 3-phosphatidyltransferase, mitochondrial (PGS1, Q2KJ28); CRLS1 protein (CRLS1, A5PJS7); Protein tyrosine phosphatase, mitochondrial 1 (PTPMT1, Q2NKZ7); 1-acyl-sn-glycerol-3-phosphate acyltransferase delta (AGPAT4, Q5E9R2)

Metabolites
Arachidonyl-CoA; CDP-DG(18:0/20:4(5Z,8Z,11Z,14Z)); CDP-DG(22:6(4Z,7Z,10Z,13Z,16Z,19Z)/22:6(4Z,7Z,10Z,13Z,16Z,19Z)); CL(18:0/20:4(5Z,8Z,11Z,14Z)/22:6(4Z,7Z,10Z,13Z,16Z,19Z)/22:6(4Z,7Z,10Z,13Z,16Z,19Z)); Coenzyme A; Cytidine monophosphate; Cytidine triphosphate; Dihydroxyacetone phosphate; Glycerol 3-phosphate; Hydrogen Ion; LPA(18:0/0:0); NAD; NADH; PA(18:0/20:4(5Z,8Z,11Z,14Z)); PG(18:0/20:4(5Z,8Z,11Z,14Z)); PGP(18:0/20:4(5Z,8Z,11Z,14Z)); Phosphate; Pyrophosphate; Stearoyl-CoA; Water

Steps
1. NADH + Dihydroxyacetone phosphate + Hydrogen Ion => NAD + Glycerol 3-phosphate; catalyst: Glycerol-3-phosphate dehydrogenase [NAD(+)], cytoplasmic (GPD1)
2. Stearoyl-CoA + Glycerol 3-phosphate => Coenzyme A + LPA(18:0/0:0); catalyst: Dihydroxyacetone phosphate acyltransferase (GNPAT)
3. LPA(18:0/0:0) + Arachidonyl-CoA => Coenzyme A + PA(18:0/20:4(5Z,8Z,11Z,14Z)); catalyst: 1-acyl-sn-glycerol-3-phosphate acyltransferase delta (AGPAT4)
4. Transport: PA(18:0/20:4(5Z,8Z,11Z,14Z)) [Mitochondrial Outer Membrane] => PA(18:0/20:4(5Z,8Z,11Z,14Z)) [Mitochondrial Inner Membrane]
5. Cytidine triphosphate + PA(18:0/20:4(5Z,8Z,11Z,14Z)) => CDP-DG(18:0/20:4(5Z,8Z,11Z,14Z)) + Pyrophosphate; catalyst: Phosphatidate cytidylyltransferase 2 (CDS2); EC 2.7.7.41
6. CDP-DG(18:0/20:4(5Z,8Z,11Z,14Z)) + Glycerol 3-phosphate => PGP(18:0/20:4(5Z,8Z,11Z,14Z)) + Cytidine monophosphate; catalyst: CDP-diacylglycerol--glycerol-3-phosphate 3-phosphatidyltransferase, mitochondrial (PGS1); EC 2.7.8.5
7. PGP(18:0/20:4(5Z,8Z,11Z,14Z)) + Water => PG(18:0/20:4(5Z,8Z,11Z,14Z)) + Phosphate; catalyst: Protein tyrosine phosphatase, mitochondrial 1 (PTPMT1)
8. PG(18:0/20:4(5Z,8Z,11Z,14Z)) + CDP-DG(22:6(4Z,7Z,10Z,13Z,16Z,19Z)/22:6(4Z,7Z,10Z,13Z,16Z,19Z)) => Cytidine monophosphate + CL(18:0/20:4(5Z,8Z,11Z,14Z)/22:6(4Z,7Z,10Z,13Z,16Z,19Z)/22:6(4Z,7Z,10Z,13Z,16Z,19Z)); catalyst: CRLS1 protein (CRLS1)

Linked pathways
Glycolysis via Dihydroxyacetone phosphate